M_mar (marichards/methanococcus): Amino sugar and nucleotide sugar metabolism
Organism: an organism or community that the file does not name
8 reactions and 5 genes.
The model file names no subsystems; reactions are grouped by the subsystem or pathway that their identifiers have in BiGG, VMH, KEGG or MetaCyc, so a group may be only a fragment of its pathway.

- D-Glucosamine1-phosphate + Acetyl-CoA -> H + N-Acetyl-D-glucosamine1-phosphate + CoA in the cytosol. Acetyl-CoA:D-glucosamine-1-phosphate N-acetyltransferase (EC 2.3.1.157), encoded by fig|267377.1.peg.1076 and fig|267377.1.peg.1076.
- N-Acetyl-D-glucosamine1-phosphate + UTP <-> PPi + UDP-N-acetylglucosamine in the cytosol. UTP:N-acetyl-alpha-D-glucosamine-1-phosphate uridylyltransferase (EC 2.7.7.23), encoded by fig|267377.1.peg.1076 and fig|267377.1.peg.1076.
- UDP-N-acetylglucosamine <-> UDP-N-acetyl-D-galactosamine in the cytosol. UDP-N-acetyl-D-glucosamine 4-epimerase (EC 5.1.3.2, 5.1.3.7), encoded by fig|267377.1.peg.1090.
- H2O + UDP-N-acetylglucosamine -> UDP + N-Acetyl-D-mannosamine in the cytosol. UDP-N-acetyl-D-glucosamine 2-epimerase (EC 3.2.1.183, 5.1.3.14), encoded by fig|267377.1.peg.705 or fig|267377.1.peg.357.
- UDP-N-acetylglucosamine <-> UDP-N-acetyl-D-mannosamine in the cytosol. UDP-N-acetyl-D-glucosamine 2-epimerase (EC 5.1.3.14), encoded by fig|267377.1.peg.705 or fig|267377.1.peg.357.
- Phosphoenolpyruvate + UDP-N-acetylglucosamine -> H + Phosphate + UDP-N-acetylglucosamine_enolpyruvate in the cytosol. Phosphoenolpyruvate:UDP-N-acetyl-D-glucosamine (EC 2.5.1.7), encoded by unknown gene.
- H + NADPH + UDP-N-acetylglucosamine_enolpyruvate -> NADP + UDP-MurNAc in the cytosol. UDP-N-acetylmuramate:NADP+ oxidoreductase (EC 1.1.1.158, 1.3.1.98), encoded by unknown gene.
- D-Glucosamine1-phosphate <-> D-Glucosamine_phosphate in the cytosol. D-Glucosamine 1-phosphate 1,6-phosphomutase (EC 5.4.2.10), encoded by fig|267377.1.peg.1077.